One subsystem of . (ModelSEED/MicrobiomeNotebooks), a genome-scale metabolic model of Bacteroides caccae ATCC 43185: 4 reactions.
The model file names no subsystems; reactions are grouped by the subsystem or pathway that their identifiers have in BiGG, VMH, KEGG or MetaCyc, so a group may be only a fragment of its pathway.

1. rxn44084_c0, EC 2.7.7.67
   (2S)-2,3-bis{[(3R,7R,11R)-3,7,11,15-tetramethylhexadecyl]oxy}propyl phosphate + CTP -> PPi + 5'-O-[({[(2S)-2,3-bis{[(3R,7R,11R)-3,7,11,15-tetramethylhexadecyl]oxy}propoxy]phosphinato}oxy)phosphinato]cytidine  (cytosol)

2. rxn41413_c0, EC 2.7.8.38
   L-Serine + 5'-O-[({[(2S)-2,3-bis{[(3R,7R,11R)-3,7,11,15-tetramethylhexadecyl]oxy}propoxy]phosphinato}oxy)phosphinato]cytidine -> CMP + H+ + (2S,8S,13R,17R,21R)-2-azaniumyl-13,17,21,25-tetramethyl-5-oxido-8-{[(3R,7R,11R)-3,7,11,15-tetramethylhexadecyl]oxy}-4,6,10-trioxa-5-phosphahexacosan-1-oate 5-oxide  (cytosol)

3. rxn45998_c0
   H+ + (2S,8S,13R,17R,21R)-2-azaniumyl-13,17,21,25-tetramethyl-5-oxido-8-{[(3R,7R,11R)-3,7,11,15-tetramethylhexadecyl]oxy}-4,6,10-trioxa-5-phosphahexacosan-1-oate 5-oxide -> CO2 + 2,3-O-phytanyl-sn-glycero-1-phosphoethanolamine  (cytosol)

4. archaetidylserine decarboxylase
   H+ + (2S,8S,12E,16E,20E)-2-azaniumyl-13,17,21,25-tetramethyl-5-oxido-8-{[(2E,6E,10E)-3,7,11,15-tetramethylhexadeca-2,6,10,14-tetraen-1-yl]oxy}-4,6,10-trioxa-5-phosphahexacosa-12,16,20,24-tetraen-1-oate 5-oxide -> CO2 + 2,3-bis-O-geranylgeranyl-sn-glycero-1-phosphoethanolamine  (cytosol)

Subsystem: archaetidylserine and archaetidylethanolamine biosynthesis